Path2Models BMID000000141134: Tropane, piperidine and pyridine alkaloid biosynthesis
Organism: Clostridium cellulovorans (strain ATCC 35296 / DSM 3052 / OCM 3 / 743B)
2 reactions and 4 genes.
The model assigns no subsystems; reactions are grouped by the KEGG pathway of their KEGG reaction, so a group may be only a fragment of its pathway. Arrows are two-way because the pipeline did not curate directions.

1. L-Phenylalanine:2-oxoglutarate aminotransferase (MNXR32168_i), EC 2.6.1.1, 2.6.1.24, 2.6.1.42, 2.6.1.5, 2.6.1.57, 2.6.1.58, 2.6.1.60, 2.6.1.7, 2.6.1.9
   2-oxoglutarate + L-phenylalanine <=> keto-phenylpyruvate + L-glutamate  (intracellular)
   Genes: Clocel_3179 or Clocel_1948 or Clocel_2059 or Clocel_3812

2. L-phenylalanine:pyruvate aminotransferase (MNXR8072_i), EC 2.6.1.58
   pyruvate + L-phenylalanine <=> keto-phenylpyruvate + L-alanine zwitterion  (intracellular)
   Genes: Clocel_1948 or Clocel_2059 or Clocel_3179 or Clocel_3812

Genes: Clocel_3179, Clocel_1948, Clocel_2059, Clocel_3812